Beta-alanine metabolism in Salmonella enterica subsp enterica serovar Enteritidis str 543463 22 17
Subsystem of AGORA2 Salmonella enterica subsp enterica serovar Enteritidis str 543463 22 17, a genome-scale metabolic model of Salmonella enterica subsp enterica serovar Enteritidis str 543463 22 17, version 2.01. It holds 4 reactions and 3 genes.

reaction | equation | compartment | EC | gene rule | PMID
ABUTD: Aminobutyraldehyde Dehydrogenase | 4-Aminobutanal + H2O + NAD+ -> 4-Aminobutanoate + 2 H+ + NADH | cytosol | 1.2.1.-, 1.2.1.19, 1.2.1.3 | SEEE2217_RS36220 or SEEE2217_RS33710 | -
ABUTR: 4-Aminobutyraldehyde:nad[c]+ oxidoreductase | 4-Aminobutanal + H2O + NADP+ <-> 4-Aminobutanoate + 2 H+ + NADPH | cytosol | 1.2.1.3 | SEEE2217_RS36220 | -
ASP1DC: Aspartate 1-Decarboxylase | L-aspartate + H+ -> beta-alanine + CO2 | cytosol | 4.1.1.11, 4.1.1.15 | 984215.3.3309.peg | -
BAMPPALDOX: Beta-Aminopropion Aldehyde:NAD+ Oxidoreductase | beta-Aminopropion aldehyde + H2O + NAD+ -> beta-alanine + 2 H+ + NADH | cytosol | - | SEEE2217_RS36220 | -